AGORA2 Enterococcus faecium E1185: Peptide metabolism
Organism: Enterococcus faecium E1185
18 reactions and 3 genes.

- L-alanyl-L-aspartate + H2O ⇌ L-alanine + L-aspartate in the cytosol. Hydrolysis of L-alanyl-L-aspartate (EC 3.4.11.23), encoded by OGU_RS16720 or OGU_RS16960 or OGU_RS14600. MetaNetX MNXR63966.
- L-alanyl-L-glutamine + H2O ⇌ L-alanine + L-glutamine in the cytosol. Hydrolysis of L-alanyl-L-glutamine (EC 3.4.11.23), encoded by OGU_RS16720 or OGU_RS16960 or OGU_RS14600. MetaNetX MNXR63967.
- L-alanyl-L-glutamate + H2O ⇌ L-alanine + L-glutamate in the cytosol. Hydrolysis of L-alanyl-L-glutamate (EC 3.4.11.23), encoded by OGU_RS16720 or OGU_RS16960 or OGU_RS14600. MetaNetX MNXR46338.
- L-alanylglycine + H2O ⇌ L-alanine + Glycine in the cytosol. Hydrolysis of L-alanylglycine (EC 3.4.11.23), encoded by OGU_RS16720 or OGU_RS16960 or OGU_RS14600. MetaNetX MNXR63968.
- L-alanyl-L-histidine + H2O ⇌ L-alanine + L-histidine in the cytosol. Hydrolysis of L-alanyl-L-histidine (EC 3.4.11.23), encoded by OGU_RS16720 or OGU_RS16960 or OGU_RS14600. MetaNetX MNXR63969.
- L-alanyl-L-leucine + H2O ⇌ L-alanine + L-leucine in the cytosol. Hydrolysis of L-alanyl-L-leucine (EC 3.4.11.23), encoded by OGU_RS16720 or OGU_RS16960 or OGU_RS14600. MetaNetX MNXR14387.
- L-alanyl-L-threonine + H2O ⇌ L-alanine + L-threonine in the cytosol. Hydrolysis of L-alanyl-L-threonine (EC 3.4.11.23), encoded by OGU_RS16720 or OGU_RS16960 or OGU_RS14600. MetaNetX MNXR80879.
- H2O + L-methionyl-L-alanine ⇌ L-alanine + L-methionine in the cytosol. Hydrolysis of L-methionyl-L-alanine (EC 3.4.11.23), encoded by OGU_RS16720 or OGU_RS16960 or OGU_RS14600. MetaNetX MNXR80876.
- Glycyl-L-methionine + H2O ⇌ Glycine + L-methionine in the cytosol. Hydrolysis of Glycyl-L-methionine (EC 3.4.11.23), encoded by OGU_RS16720 or OGU_RS16960 or OGU_RS14600. MetaNetX MNXR63965.
- Glycyl-L-asparagine + H2O ⇌ L-asparagine + Glycine in the cytosol. Hydrolysis of Glycyl-L-asparagine (EC 3.4.11.23), encoded by OGU_RS16720 or OGU_RS16960 or OGU_RS14600. MetaNetX MNXR63971.
- Glycyl-L-aspartate + H2O ⇌ L-aspartate + Glycine in the cytosol. Hydrolysis of Glycyl-L-aspartate (EC 3.4.11.23), encoded by OGU_RS16720 or OGU_RS16960 or OGU_RS14600. MetaNetX MNXR63975.
- Glycyl-L-glutamine + H2O ⇌ L-glutamine + Glycine in the cytosol. Hydrolysis of Glycyl-L-glutamine (EC 3.4.11.23), encoded by OGU_RS16720 or OGU_RS16960 or OGU_RS14600. MetaNetX MNXR63972.
- Glycyl-L-glutamate + H2O ⇌ L-glutamate + Glycine in the cytosol. Hydrolysis of Glycyl-L-glutamate (EC 3.4.11.23), encoded by OGU_RS16720 or OGU_RS16960 or OGU_RS14600. MetaNetX MNXR63973.
- Glycylleucine + H2O ⇌ Glycine + L-leucine in the cytosol. Hydrolysis of Glycylleucine (EC 3.4.11.2), encoded by OGU_RS16720 or OGU_RS16960 or OGU_RS14600. MetaNetX MNXR100349.
- Glycylphenylalanine + H2O ⇌ Glycine + L-phenylalanine in the cytosol. Hydrolysis of Glycylphenylalanine (EC 3.4.11.2), encoded by OGU_RS16720 or OGU_RS16960 or OGU_RS14600. MetaNetX MNXR100357.
- Glycylproline + H2O ⇌ Glycine + L-proline in the cytosol. Hydrolysis of Prolylglycine (EC 3.4.13.18), encoded by OGU_RS16720 or OGU_RS16960 or OGU_RS14600. MetaNetX MNXR100360.
- Glycyl-L-tyrosine + H2O ⇌ Glycine + L-tyrosine in the cytosol. Hydrolysis of Glycyl-L-tyrosine (EC 3.4.11.23), encoded by OGU_RS16720 or OGU_RS16960 or OGU_RS14600. MetaNetX MNXR29607.
- Gly-Cys + H2O → L-cysteine + Glycine in the cytosol. Gly-Cys aminopeptidase, encoded by OGU_RS16720 or OGU_RS16960 or OGU_RS14600. MetaNetX MNXR29604.